A KEGG organism pathway
Organism: Staphylococcus epidermidis PM221 (Prokaryotes > Bacteria > Bacilli > Staphylococcus)
Projected from a reference pathway through KEGG orthologs, so not all of it need apply to this organism.

Genes
- SEB_00446: Undecaprenyl-phosphate N-acetylglucosaminyl 1-phosphate transferase [K02851; EC 2.7.8.33, 2.7.8.35]

Name of this pathway: O-Antigen repeat unit biosynthesis - Staphylococcus epidermidis PM221
KEGG pathway sepp00542
Class: Metabolism > Glycan biosynthesis and metabolism

O-antigen is a repetitive glycan polymer synthesized as the most variable part in the lipopolysaccharide (LPS) biosynthesis (map00541). Structural diversity of O-antigen repeat units results from genetic diversity as summarized here for completely sequenced Escherichia coli genomes, many of which are for pathogenic strains.
